Pathway: Metabolic pathways - Brachybacterium halotolerans subsp. kimchii (part 1 of 6)
KEGG pathway bhh01100
Organism: Brachybacterium halotolerans subsp. kimchii (Prokaryotes > Bacteria > Actinomycetota > Brachybacterium)
Genes are placed on KEGG's reference pathway by orthology. The organism may not use every step.
Class: Pathway map

## Citrate cycle (TCA cycle, Krebs cycle) (module M00009, complete in this genome)
1) Acetyl-CoA + Oxaloacetate <=> Citrate. Citrate + CoA <=> Acetyl-CoA + H2O + Oxaloacetate (R00351, EC 2.3.3.1). Catalysed by citrate synthase: Bra3105_04355, Bra3105_04750.
2) Citrate <=> Isocitrate. Citrate <=> cis-Aconitate + H2O (R01325, EC 4.2.1.3). Catalysed by aconitate hydratase: Bra3105_03080, Bra3105_13115. Then: Isocitrate <=> cis-Aconitate + H2O (R01900, EC 4.2.1.3). Catalysed by aconitate hydratase: Bra3105_03080, Bra3105_13115. Alternatively: Citrate <=> Isocitrate (R01324, EC 4.2.1.3). Catalysed by aconitate hydratase: Bra3105_03080, Bra3105_13115.
3) Isocitrate <=> 2-Oxoglutarate. Isocitrate + NADP+ <=> Oxalosuccinate + NADPH + H+ (R01899, EC 1.1.1.42). Catalysed by isocitrate dehydrogenase: Bra3105_16795. Then: Oxalosuccinate <=> 2-Oxoglutarate + CO2 (R00268, EC 1.1.1.42). Catalysed by isocitrate dehydrogenase: Bra3105_16795. Alternatively: Isocitrate + NADP+ <=> 2-Oxoglutarate + CO2 + NADPH + H+ (R00267, EC 1.1.1.42). Catalysed by isocitrate dehydrogenase: Bra3105_16795.
4) 2-Oxoglutarate + Enzyme N6-(lipoyl)lysine => [Dihydrolipoyllysine-residue succinyltransferase] S-succinyldihydrolipoyllysine. 2-Oxoglutarate + Thiamin diphosphate <=> 3-Carboxy-1-hydroxypropyl-ThPP + CO2 (R00621, EC 1.2.4.2). Catalysed by multifunctional 2-oxoglutarate metabolism enzyme: Bra3105_00525. Then: 3-Carboxy-1-hydroxypropyl-ThPP + Enzyme N6-(lipoyl)lysine <=> [Dihydrolipoyllysine-residue succinyltransferase] S-succinyldihydrolipoyllysine + Thiamin diphosphate (R03316, EC 1.2.4.2). Catalysed by multifunctional 2-oxoglutarate metabolism enzyme: Bra3105_00525. Alternatively: 2-Oxoglutarate + Enzyme N6-(lipoyl)lysine <=> [Dihydrolipoyllysine-residue succinyltransferase] S-succinyldihydrolipoyllysine + CO2 (R01700, EC 1.2.4.2). Catalysed by multifunctional 2-oxoglutarate metabolism enzyme: Bra3105_00525.
5) [Dihydrolipoyllysine-residue succinyltransferase] S-succinyldihydrolipoyllysine => Succinyl-CoA + Enzyme N6-(dihydrolipoyl)lysine. Succinyl-CoA + Enzyme N6-(dihydrolipoyl)lysine <=> CoA + [Dihydrolipoyllysine-residue succinyltransferase] S-succinyldihydrolipoyllysine (R02570, EC 2.3.1.61). Catalysed by multifunctional 2-oxoglutarate metabolism enzyme: Bra3105_00525.
6) Enzyme N6-(dihydrolipoyl)lysine <=> Enzyme N6-(lipoyl)lysine. Enzyme N6-(dihydrolipoyl)lysine + NAD+ <=> Enzyme N6-(lipoyl)lysine + NADH + H+ (R07618, EC 1.8.1.4). Catalysed by dihydrolipoyl dehydrogenase: lpdA (Bra3105_02100).
7) Succinyl-CoA <=> Succinate. ATP + Succinate + CoA <=> ADP + Orthophosphate + Succinyl-CoA (R00405, EC 6.2.1.5). Catalysed by succinyl-CoA synthetase alpha subunit: sucD (Bra3105_15535); succinyl-CoA synthetase beta subunit: sucC (Bra3105_15530).
8) Succinate <=> Fumarate. Quinone + Succinate <=> Hydroquinone + Fumarate (R02164, EC 1.3.5.1). Catalysed by succinate dehydrogenase flavoprotein subunit: Bra3105_16575, sdhA (Bra3105_17100); succinate dehydrogenase iron-sulfur subunit: Bra3105_17095; succinate dehydrogenase cytochrome b subunit: sdhC (Bra3105_17110); succinate dehydrogenase membrane anchor subunit: Bra3105_17105.
9) Fumarate <=> (S)-Malate. (S)-Malate <=> Fumarate + H2O (R01082, EC 4.2.1.2). Catalysed by fumarate hydratase, class II: Bra3105_16305.
10) (S)-Malate <=> Oxaloacetate. (S)-Malate + Quinone <=> Oxaloacetate + Hydroquinone (R00361, EC 1.1.5.4). Catalysed by malate dehydrogenase (quinone): Bra3105_03945.

## Valine/isoleucine biosynthesis, pyruvate => valine / 2-oxobutanoate => isoleucine (module M00019, complete in this genome)
1) Pyruvate <=> (S)-2-Acetolactate. (S)-2-Acetolactate + CO2 <=> 2 Pyruvate (R00226, EC 2.2.1.6). Catalysed by acetolactate synthase I/II/III large subunit: Bra3105_00980; acetolactate synthase I/III small subunit: ilvN (Bra3105_00985).
2) (S)-2-Acetolactate <=> 3-Hydroxy-3-methyl-2-oxobutanoic acid (R05071, EC 1.1.1.86). Catalysed by ketol-acid reductoisomerase: ilvC (Bra3105_00990).
3) 3-Hydroxy-3-methyl-2-oxobutanoic acid => (R)-2,3-Dihydroxy-3-methylbutanoate. (R)-2,3-Dihydroxy-3-methylbutanoate + NADP+ <=> 3-Hydroxy-3-methyl-2-oxobutanoic acid + NADPH + H+ (R04440, EC 1.1.1.86). Catalysed by ketol-acid reductoisomerase: ilvC.
  Alternative to steps 2-3: (S)-2-Acetolactate => (R)-2,3-Dihydroxy-3-methylbutanoate. (R)-2,3-Dihydroxy-3-methylbutanoate + NADP+ <=> (S)-2-Acetolactate + NADPH + H+ (R04439, EC 1.1.1.86). Catalysed by ketol-acid reductoisomerase: ilvC.
4) (R)-2,3-Dihydroxy-3-methylbutanoate <=> 3-Methyl-2-oxobutanoic acid. (R)-2,3-Dihydroxy-3-methylbutanoate <=> 3-Methyl-2-oxobutanoic acid + H2O (R04441, EC 4.2.1.9). Catalysed by dihydroxy-acid dehydratase: ilvD (Bra3105_00955), ilvD (Bra3105_06075).
5) 3-Methyl-2-oxobutanoic acid <=> L-Valine. L-Valine + 2-Oxoglutarate <=> 3-Methyl-2-oxobutanoic acid + L-Glutamate (R01214, EC 2.6.1.42). Catalysed by branched-chain amino acid aminotransferase: Bra3105_01005.
6) New starting compound: 2-Oxobutanoate <=> (S)-2-Aceto-2-hydroxybutanoate. Pyruvate + 2-Oxobutanoate <=> (S)-2-Aceto-2-hydroxybutanoate + CO2 (R08648, EC 2.2.1.6). Catalysed by acetolactate synthase I/II/III large subunit: Bra3105_00980; acetolactate synthase I/III small subunit: ilvN.
7) (S)-2-Aceto-2-hydroxybutanoate <=> (R)-3-Hydroxy-3-methyl-2-oxopentanoate (R05069, EC 1.1.1.86). Catalysed by ketol-acid reductoisomerase: ilvC.
8) (R)-3-Hydroxy-3-methyl-2-oxopentanoate => (R)-2,3-Dihydroxy-3-methylpentanoate. (R)-2,3-Dihydroxy-3-methylpentanoate + NADP+ <=> (R)-3-Hydroxy-3-methyl-2-oxopentanoate + NADPH + H+ (R05068, EC 1.1.1.86). Catalysed by ketol-acid reductoisomerase: ilvC.
9) (R)-2,3-Dihydroxy-3-methylpentanoate <=> (S)-3-Methyl-2-oxopentanoic acid. (R)-2,3-Dihydroxy-3-methylpentanoate <=> (S)-3-Methyl-2-oxopentanoic acid + H2O (R05070, EC 4.2.1.9). Catalysed by dihydroxy-acid dehydratase: ilvD.
10) (S)-3-Methyl-2-oxopentanoic acid <=> L-Isoleucine. L-Isoleucine + 2-Oxoglutarate <=> (S)-3-Methyl-2-oxopentanoic acid + L-Glutamate (R02199, EC 2.6.1.42). Catalysed by branched-chain amino acid aminotransferase: Bra3105_01005.

## De novo purine biosynthesis, PRPP + glutamine => IMP (module M00048, complete in this genome)
1) 5-Phospho-alpha-D-ribose 1-diphosphate + L-Glutamine <=> 5-Phosphoribosylamine. 5-Phosphoribosylamine + Diphosphate + L-Glutamate <=> L-Glutamine + 5-Phospho-alpha-D-ribose 1-diphosphate + H2O (R01072, EC 2.4.2.14). Catalysed by amidophosphoribosyltransferase: purF (Bra3105_03750), purF (Bra3105_15475).
2) 5-Phosphoribosylamine <=> 5'-Phosphoribosylglycinamide. ATP + 5-Phosphoribosylamine + Glycine <=> ADP + Orthophosphate + 5'-Phosphoribosylglycinamide (R04144, EC 6.3.4.13). Catalysed by phosphoribosylamine---glycine ligase: purD (Bra3105_16155).
3) 5'-Phosphoribosylglycinamide <=> 5'-Phosphoribosyl-N-formylglycinamide. 10-Formyltetrahydrofolate + 5'-Phosphoribosylglycinamide <=> Tetrahydrofolate + 5'-Phosphoribosyl-N-formylglycinamide (R04325, EC 2.1.2.2). Catalysed by phosphoribosylglycinamide formyltransferase 1: purN (Bra3105_15750).
4) 5'-Phosphoribosyl-N-formylglycinamide <=> 2-(Formamido)-N1-(5'-phosphoribosyl)acetamidine. ATP + 5'-Phosphoribosyl-N-formylglycinamide + L-Glutamine + H2O <=> ADP + Orthophosphate + 2-(Formamido)-N1-(5'-phosphoribosyl)acetamidine + L-Glutamate (R04463, EC 6.3.5.3). Catalysed by phosphoribosylformylglycinamidine synthase subunit PurS: purS (Bra3105_16135); phosphoribosylformylglycinamidine synthase subunit PurQ / glutaminase: purQ (Bra3105_16130); phosphoribosylformylglycinamidine synthase subunit PurL: purL (Bra3105_16080).
5) 2-(Formamido)-N1-(5'-phosphoribosyl)acetamidine <=> Aminoimidazole ribotide. ATP + 2-(Formamido)-N1-(5'-phosphoribosyl)acetamidine <=> ADP + Orthophosphate + Aminoimidazole ribotide (R04208, EC 6.3.3.1). Catalysed by phosphoribosylformylglycinamidine cyclo-ligase: purM (Bra3105_15480).
6) Aminoimidazole ribotide <=> 5-Carboxyamino-1-(5-phospho-D-ribosyl)imidazole. ATP + Aminoimidazole ribotide + HCO3- <=> ADP + Orthophosphate + 5-Carboxyamino-1-(5-phospho-D-ribosyl)imidazole (R07404, EC 6.3.4.18). Catalysed by 5-(carboxyamino)imidazole ribonucleotide synthase: Bra3105_17265.
7) 5-Carboxyamino-1-(5-phospho-D-ribosyl)imidazole <=> 1-(5-Phospho-D-ribosyl)-5-amino-4-imidazolecarboxylate (R07405, EC 5.4.99.18). Catalysed by 5-(carboxyamino)imidazole ribonucleotide mutase: purE (Bra3105_17270).
8) 1-(5-Phospho-D-ribosyl)-5-amino-4-imidazolecarboxylate <=> 1-(5'-Phosphoribosyl)-5-amino-4-(N-succinocarboxamide)-imidazole. ATP + 1-(5-Phospho-D-ribosyl)-5-amino-4-imidazolecarboxylate + L-Aspartate <=> ADP + Orthophosphate + 1-(5'-Phosphoribosyl)-5-amino-4-(N-succinocarboxamide)-imidazole (R04591, EC 6.3.2.6). Catalysed by phosphoribosylaminoimidazole-succinocarboxamide synthase: Bra3105_16150.
9) 1-(5'-Phosphoribosyl)-5-amino-4-(N-succinocarboxamide)-imidazole <=> 1-(5'-Phosphoribosyl)-5-amino-4-imidazolecarboxamide. 1-(5'-Phosphoribosyl)-5-amino-4-(N-succinocarboxamide)-imidazole <=> Fumarate + 1-(5'-Phosphoribosyl)-5-amino-4-imidazolecarboxamide (R04559, EC 4.3.2.2). Catalysed by adenylosuccinate lyase: purB (Bra3105_07170).
10) 1-(5'-Phosphoribosyl)-5-amino-4-imidazolecarboxamide <=> 1-(5'-Phosphoribosyl)-5-formamido-4-imidazolecarboxamide. 10-Formyltetrahydrofolate + 1-(5'-Phosphoribosyl)-5-amino-4-imidazolecarboxamide <=> Tetrahydrofolate + 1-(5'-Phosphoribosyl)-5-formamido-4-imidazolecarboxamide (R04560, EC 2.1.2.3). Catalysed by phosphoribosylaminoimidazolecarboxamide formyltransferase / IMP cyclohydrolase: purH (Bra3105_15755).
11) 1-(5'-Phosphoribosyl)-5-formamido-4-imidazolecarboxamide <=> IMP. IMP + H2O <=> 1-(5'-Phosphoribosyl)-5-formamido-4-imidazolecarboxamide (R01127, EC 3.5.4.10). Catalysed by phosphoribosylaminoimidazolecarboxamide formyltransferase / IMP cyclohydrolase: purH.

## Lysine biosynthesis, succinyl-DAP pathway, aspartate => lysine (module M00016, complete in this genome)
1) L-Aspartate <=> 4-Phospho-L-aspartate. ATP + L-Aspartate <=> ADP + 4-Phospho-L-aspartate (R00480, EC 2.7.2.4). Catalysed by aspartate kinase: Bra3105_08500.
2) 4-Phospho-L-aspartate <=> L-Aspartate 4-semialdehyde. L-Aspartate 4-semialdehyde + Orthophosphate + NADP+ <=> 4-Phospho-L-aspartate + NADPH + H+ (R02291, EC 1.2.1.11). Catalysed by aspartate-semialdehyde dehydrogenase: Bra3105_08495.
3) L-Aspartate 4-semialdehyde <=> (2S,4S)-4-Hydroxy-2,3,4,5-tetrahydrodipicolinate. L-Aspartate 4-semialdehyde + Pyruvate <=> (2S,4S)-4-Hydroxy-2,3,4,5-tetrahydrodipicolinate + H2O (R10147, EC 4.3.3.7). Catalysed by 4-hydroxy-tetrahydrodipicolinate synthase: dapA (Bra3105_05090), Bra3105_16665.
4) (2S,4S)-4-Hydroxy-2,3,4,5-tetrahydrodipicolinate <=> 2,3,4,5-Tetrahydrodipicolinate. 2,3,4,5-Tetrahydrodipicolinate + NAD+ + H2O <=> (2S,4S)-4-Hydroxy-2,3,4,5-tetrahydrodipicolinate + NADH + H+ (R04198, EC 1.17.1.8). Catalysed by 4-hydroxy-tetrahydrodipicolinate reductase: dapB (Bra3105_05130). Alternatively: 2,3,4,5-Tetrahydrodipicolinate + NADP+ + H2O <=> (2S,4S)-4-Hydroxy-2,3,4,5-tetrahydrodipicolinate + NADPH + H+ (R04199, EC 1.17.1.8). Catalysed by 4-hydroxy-tetrahydrodipicolinate reductase: dapB.
5) 2,3,4,5-Tetrahydrodipicolinate <=> N-Succinyl-2-L-amino-6-oxoheptanedioate. Succinyl-CoA + 2,3,4,5-Tetrahydrodipicolinate + H2O <=> CoA + N-Succinyl-2-L-amino-6-oxoheptanedioate (R04365, EC 2.3.1.117). Catalysed by 2,3,4,5-tetrahydropyridine-2,6-dicarboxylate N-succinyltransferase: dapD (Bra3105_04720).
6) N-Succinyl-2-L-amino-6-oxoheptanedioate <=> N-Succinyl-LL-2,6-diaminoheptanedioate. N-Succinyl-LL-2,6-diaminoheptanedioate + 2-Oxoglutarate <=> N-Succinyl-2-L-amino-6-oxoheptanedioate + L-Glutamate (R04475, EC 2.6.1.17). Catalysed by acetylornithine/N-succinyldiaminopimelate aminotransferase: Bra3105_16915; N-succinyldiaminopimelate aminotransferase: Bra3105_12765.
7) N-Succinyl-LL-2,6-diaminoheptanedioate <=> LL-2,6-Diaminoheptanedioate. N-Succinyl-LL-2,6-diaminoheptanedioate + H2O <=> Succinate + LL-2,6-Diaminoheptanedioate (R02734, EC 3.5.1.18). Catalysed by succinyl-diaminopimelate desuccinylase: dapE (Bra3105_04695).
8) LL-2,6-Diaminoheptanedioate <=> meso-2,6-Diaminoheptanedioate (R02735, EC 5.1.1.7). Catalysed by diaminopimelate epimerase: dapF (Bra3105_05005).
9) meso-2,6-Diaminoheptanedioate <=> L-Lysine. meso-2,6-Diaminoheptanedioate <=> L-Lysine + CO2 (R00451, EC 4.1.1.20). Catalysed by diaminopimelate decarboxylase: lysA (Bra3105_00570).

## Deoxyribonucleotide biosynthesis, ADP/GDP/CDP/UDP => dATP/dGTP/dCTP/dUTP (module M00053, complete in this genome)
1) ADP <=> dADP. dADP + Thioredoxin disulfide + H2O <=> Thioredoxin + ADP (R02017, EC 1.17.4.1). Catalysed by ribonucleoside-diphosphate reductase alpha chain: nrdE (Bra3105_06345); ribonucleoside-diphosphate reductase beta chain: nrdF (Bra3105_00060), nrdF (Bra3105_06300).
2) dADP <=> dATP. ATP + dADP <=> ADP + dATP (R01137, EC 2.7.4.6). Catalysed by nucleoside-diphosphate kinase: ndk (Bra3105_05410).
3) New starting compound: GDP <=> dGDP. dGDP + Thioredoxin disulfide + H2O <=> GDP + Thioredoxin (R02019, EC 1.17.4.1). Catalysed by ribonucleoside-diphosphate reductase alpha chain: nrdE; ribonucleoside-diphosphate reductase beta chain: nrdF.
4) dGDP <=> dGTP. ATP + dGDP <=> ADP + dGTP (R01857, EC 2.7.4.6). Catalysed by nucleoside-diphosphate kinase: ndk.
5) New starting compound: CDP <=> dCDP. dCDP + Thioredoxin disulfide + H2O <=> Thioredoxin + CDP (R02024, EC 1.17.4.1). Catalysed by ribonucleoside-diphosphate reductase alpha chain: nrdE; ribonucleoside-diphosphate reductase beta chain: nrdF.
6) dCDP <=> dCTP. ATP + dCDP <=> ADP + dCTP (R02326, EC 2.7.4.6). Catalysed by nucleoside-diphosphate kinase: ndk.
7) New starting compound: UDP <=> dUDP. dUDP + Thioredoxin disulfide + H2O <=> Thioredoxin + UDP (R02018, EC 1.17.4.1). Catalysed by ribonucleoside-diphosphate reductase alpha chain: nrdE; ribonucleoside-diphosphate reductase beta chain: nrdF.
8) dUDP <=> dUTP. ATP + dUDP <=> ADP + dUTP (R02331, EC 2.7.4.6). Catalysed by nucleoside-diphosphate kinase: ndk.

## C5 isoprenoid biosynthesis, mevalonate pathway (module M00095, complete in this genome)
1) Acetyl-CoA <=> Acetoacetyl-CoA. 2 Acetyl-CoA <=> CoA + Acetoacetyl-CoA (R00238, EC 2.3.1.9). Catalysed by acetyl-CoA C-acetyltransferase: Bra3105_12660, Bra3105_16095.
2) Acetoacetyl-CoA + Acetyl-CoA <=> (S)-3-Hydroxy-3-methylglutaryl-CoA. (S)-3-Hydroxy-3-methylglutaryl-CoA + CoA <=> Acetyl-CoA + H2O + Acetoacetyl-CoA (R01978, EC 2.3.3.10). Catalysed by hydroxymethylglutaryl-CoA synthase: Bra3105_00345.
3) (S)-3-Hydroxy-3-methylglutaryl-CoA <=> (R)-Mevalonate. (R)-Mevalonate + CoA + 2 NADP+ <=> (S)-3-Hydroxy-3-methylglutaryl-CoA + 2 NADPH + 2 H+ (R02082, EC 1.1.1.34). Catalysed by hydroxymethylglutaryl-CoA reductase (NADPH): Bra3105_00340.
4) (R)-Mevalonate <=> (R)-5-Phosphomevalonate. ATP + (R)-Mevalonate <=> ADP + (R)-5-Phosphomevalonate (R02245, EC 2.7.1.36). Catalysed by mevalonate kinase: mvk (Bra3105_00320).
5) (R)-5-Phosphomevalonate <=> (R)-5-Diphosphomevalonate. ATP + (R)-5-Phosphomevalonate <=> ADP + (R)-5-Diphosphomevalonate (R03245, EC 2.7.4.2). Catalysed by phosphomevalonate kinase: Bra3105_00330.
6) (R)-5-Diphosphomevalonate <=> Isopentenyl diphosphate. ATP + (R)-5-Diphosphomevalonate <=> ADP + Orthophosphate + Isopentenyl diphosphate + CO2 (R01121, EC 4.1.1.33). Catalysed by diphosphomevalonate decarboxylase: mvaD (Bra3105_00325).
7) Isopentenyl diphosphate <=> Dimethylallyl diphosphate (R01123, EC 5.3.3.2). Catalysed by isopentenyl-diphosphate Delta-isomerase: fni (Bra3105_00335).

## UDP-MurNAc biosynthesis, Fru-6P => UDP-MurNAc (module M00995, complete in this genome)
1) D-Fructose 6-phosphate <=> D-Glucosamine 6-phosphate. L-Glutamine + D-Fructose 6-phosphate <=> L-Glutamate + D-Glucosamine 6-phosphate (R00768, EC 2.6.1.16). Catalysed by glutamine---fructose-6-phosphate transaminase (isomerizing): glmS (Bra3105_16220).
2) D-Glucosamine 6-phosphate <=> alpha-D-Glucosamine 1-phosphate. alpha-D-Glucosamine 1-phosphate <=> D-Glucosamine 6-phosphate (R02060, EC 5.4.2.10). Catalysed by phosphoglucosamine mutase: glmM (Bra3105_16210).
3) alpha-D-Glucosamine 1-phosphate <=> N-Acetyl-alpha-D-glucosamine 1-phosphate. Acetyl-CoA + alpha-D-Glucosamine 1-phosphate <=> CoA + N-Acetyl-alpha-D-glucosamine 1-phosphate (R05332, EC 2.3.1.157). Catalysed by bifunctional UDP-N-acetylglucosamine pyrophosphorylase / glucosamine-1-phosphate N-acetyltransferase: glmU (Bra3105_03705).
4) N-Acetyl-alpha-D-glucosamine 1-phosphate <=> UDP-N-acetyl-alpha-D-glucosamine. UTP + N-Acetyl-alpha-D-glucosamine 1-phosphate <=> Diphosphate + UDP-N-acetyl-alpha-D-glucosamine (R00416, EC 2.7.7.23). Catalysed by bifunctional UDP-N-acetylglucosamine pyrophosphorylase / glucosamine-1-phosphate N-acetyltransferase: glmU.
5) UDP-N-acetyl-alpha-D-glucosamine <=> UDP-N-acetyl-3-(1-carboxyvinyl)-D-glucosamine. Phosphoenolpyruvate + UDP-N-acetyl-alpha-D-glucosamine <=> UDP-N-acetyl-3-(1-carboxyvinyl)-D-glucosamine + Orthophosphate (R00660, EC 2.5.1.7). Catalysed by UDP-N-acetylglucosamine 1-carboxyvinyltransferase: murA (Bra3105_01170), Bra3105_11955.
6) UDP-N-acetyl-3-(1-carboxyvinyl)-D-glucosamine <=> UDP-N-acetylmuramate. UDP-N-acetylmuramate + NAD+ <=> UDP-N-acetyl-3-(1-carboxyvinyl)-D-glucosamine + NADH + H+ (R03191, EC 1.3.1.98). Catalysed by UDP-N-acetylmuramate dehydrogenase: Bra3105_17070. Alternatively: UDP-N-acetylmuramate + NADP+ <=> UDP-N-acetyl-3-(1-carboxyvinyl)-D-glucosamine + NADPH + H+ (R03192, EC 1.3.1.98). Catalysed by UDP-N-acetylmuramate dehydrogenase: Bra3105_17070.

## Ornithine biosynthesis, glutamate => ornithine (module M00028, complete in this genome)
1) L-Glutamate <=> N-Acetyl-L-glutamate. Acetyl-CoA + L-Glutamate <=> CoA + N-Acetyl-L-glutamate (R00259, EC 2.3.1.1). Catalysed by amino-acid N-acetyltransferase: Bra3105_03925; glutamate N-acetyltransferase / amino-acid N-acetyltransferase: argJ (Bra3105_16905).
2) N-Acetyl-L-glutamate <=> N-Acetyl-L-glutamate 5-phosphate. ATP + N-Acetyl-L-glutamate <=> ADP + N-Acetyl-L-glutamate 5-phosphate (R02649, EC 2.7.2.8). Catalysed by acetylglutamate kinase: argB (Bra3105_16910).
3) N-Acetyl-L-glutamate 5-phosphate <=> N-Acetyl-L-glutamate 5-semialdehyde. N-Acetyl-L-glutamate 5-semialdehyde + Orthophosphate + NADP+ <=> N-Acetyl-L-glutamate 5-phosphate + NADPH + H+ (R03443, EC 1.2.1.38). Catalysed by N-acetyl-gamma-glutamyl-phosphate reductase: argC (Bra3105_16900).
4) N-Acetyl-L-glutamate 5-semialdehyde <=> N-Acetylornithine. N-Acetylornithine + 2-Oxoglutarate <=> N-Acetyl-L-glutamate 5-semialdehyde + L-Glutamate (R02283, EC 2.6.1.11). Catalysed by acetylornithine/N-succinyldiaminopimelate aminotransferase: Bra3105_16915.
5) N-Acetylornithine <=> L-Ornithine. N-Acetylornithine + H2O <=> Acetate + L-Ornithine (R00669, EC 3.5.1.16). Catalysed by acetylornithine deacetylase: Bra3105_10065. Alternatively: N-Acetylornithine + L-Glutamate <=> L-Ornithine + N-Acetyl-L-glutamate (R02282, EC 2.3.1.35). Catalysed by glutamate N-acetyltransferase / amino-acid N-acetyltransferase: argJ.

## Glycolysis, core module involving three-carbon compounds (module M00002, complete in this genome)
1) Glycerone phosphate <=> D-Glyceraldehyde 3-phosphate. D-Glyceraldehyde 3-phosphate <=> Glycerone phosphate (R01015, EC 5.3.1.1). Catalysed by triosephosphate isomerase (TIM): tpiA (Bra3105_02735).
2) D-Glyceraldehyde 3-phosphate <=> 3-Phospho-D-glyceroyl phosphate. D-Glyceraldehyde 3-phosphate + Orthophosphate + NAD+ <=> 3-Phospho-D-glyceroyl phosphate + NADH + H+ (R01061, EC 1.2.1.12). Catalysed by glyceraldehyde 3-phosphate dehydrogenase (phosphorylating): gap (Bra3105_02745), gap (Bra3105_12590), Bra3105_14835.
3) 3-Phospho-D-glyceroyl phosphate <=> 3-Phospho-D-glycerate. ATP + 3-Phospho-D-glycerate <=> ADP + 3-Phospho-D-glyceroyl phosphate (R01512, EC 2.7.2.3). Catalysed by phosphoglycerate kinase: Bra3105_02740.
4) 3-Phospho-D-glycerate <=> 2-Phospho-D-glycerate. 2-Phospho-D-glycerate <=> 3-Phospho-D-glycerate (R01518, EC 5.4.2.11). Catalysed by 2,3-bisphosphoglycerate-dependent phosphoglycerate mutase: Bra3105_15430.
5) 2-Phospho-D-glycerate <=> Phosphoenolpyruvate. 2-Phospho-D-glycerate <=> Phosphoenolpyruvate + H2O (R00658, EC 4.2.1.11). Catalysed by enolase 1/2/3: eno (Bra3105_03675).
6) Phosphoenolpyruvate <=> Pyruvate. ATP + Pyruvate <=> ADP + Phosphoenolpyruvate (R00200, EC 2.7.1.40). Catalysed by pyruvate kinase: pyk (Bra3105_02865).

## Threonine biosynthesis, aspartate => homoserine => threonine (module M00018, complete in this genome)
1) L-Aspartate <=> 4-Phospho-L-aspartate. Reaction R00480 (Bra3105_08500), as in step 1 of module M00016.
2) 4-Phospho-L-aspartate <=> L-Aspartate 4-semialdehyde. Reaction R02291 (Bra3105_08495), as in step 2 of module M00016.
3) L-Aspartate 4-semialdehyde <=> L-Homoserine. L-Homoserine + NAD+ <=> L-Aspartate 4-semialdehyde + NADH + H+ (R01773, EC 1.1.1.3). Catalysed by homoserine dehydrogenase: Bra3105_00575. Alternatively: L-Homoserine + NADP+ <=> L-Aspartate 4-semialdehyde + NADPH + H+ (R01775, EC 1.1.1.3). Catalysed by homoserine dehydrogenase: Bra3105_00575.
4) L-Homoserine <=> O-Phospho-L-homoserine. ATP + L-Homoserine <=> ADP + O-Phospho-L-homoserine (R01771, EC 2.7.1.39). Catalysed by homoserine kinase: thrB (Bra3105_00585).
5) O-Phospho-L-homoserine <=> L-Threonine. O-Phospho-L-homoserine + H2O <=> L-Threonine + Orthophosphate (R01466, EC 4.2.3.1). Catalysed by threonine synthase: thrC (Bra3105_00580).

## Guanine ribonucleotide biosynthesis, IMP => GDP,GTP (module M00050, complete in this genome)
1) IMP <=> Xanthosine 5'-phosphate. IMP + NAD+ + H2O <=> Xanthosine 5'-phosphate + NADH + H+ (R01130, EC 1.1.1.205). Catalysed by IMP dehydrogenase: guaB (Bra3105_15345), Bra3105_15360.
2) Xanthosine 5'-phosphate <=> GMP. ATP + Xanthosine 5'-phosphate + Ammonia <=> AMP + Diphosphate + GMP (R01230, EC 6.3.5.2). Catalysed by GMP synthase (glutamine-hydrolysing): guaA (Bra3105_15395). Alternatively: ATP + Xanthosine 5'-phosphate + L-Glutamine + H2O <=> AMP + Diphosphate + GMP + L-Glutamate (R01231, EC 6.3.5.2). Catalysed by GMP synthase (glutamine-hydrolysing): guaA.
3) GMP <=> GDP. ATP + GMP <=> ADP + GDP (R00332, EC 2.7.4.8). Catalysed by guanylate kinase: gmk (Bra3105_02940).
4) GDP <=> GTP. ATP + GDP <=> ADP + GTP (R00330, EC 2.7.4.6). Catalysed by nucleoside-diphosphate kinase: ndk.

## Pyrimidine ribonucleotide biosynthesis, UMP => UDP/UTP,CDP/CTP (module M00052, complete in this genome)
1) UMP <=> UDP. ATP + UMP <=> ADP + UDP (R00158, EC 2.7.4.22). Catalysed by uridylate kinase: pyrH (Bra3105_05265).
2) UDP <=> UTP. ATP + UDP <=> ADP + UTP (R00156, EC 2.7.4.6). Catalysed by nucleoside-diphosphate kinase: ndk.
3) UTP <=> CTP. ATP + UTP + Ammonia <=> ADP + Orthophosphate + CTP (R00571, EC 6.3.4.2). Catalysed by CTP synthase: Bra3105_03560. Alternatively: ATP + UTP + L-Glutamine + H2O <=> ADP + Orthophosphate + CTP + L-Glutamate (R00573, EC 6.3.4.2). Catalysed by CTP synthase: Bra3105_03560.
4) CTP <=> CDP. ATP + CDP <=> ADP + CTP (R00570, EC 2.7.4.6). Catalysed by nucleoside-diphosphate kinase: ndk.

## Glucuronate degradation, glucuronate => pyruvate + glyceraldehyde-3P (module M00061, complete in this genome)
1) D-Glucuronate <=> D-Fructuronate (R01482, EC 5.3.1.12). Catalysed by glucuronate isomerase: uxaC (Bra3105_09000).
2) D-Fructuronate <=> D-Mannonate. D-Mannonate + NAD+ <=> D-Fructuronate + NADH + H+ (R02454, EC 1.1.1.57). Catalysed by fructuronate reductase: Bra3105_12100.
3) D-Mannonate <=> 2-Dehydro-3-deoxy-D-gluconate. D-Mannonate <=> 2-Dehydro-3-deoxy-D-gluconate + H2O (R05606, EC 4.2.1.8). Catalysed by mannonate dehydratase: Bra3105_00195, Bra3105_12130.
4) 2-Dehydro-3-deoxy-D-gluconate <=> 2-Dehydro-3-deoxy-6-phospho-D-gluconate. ATP + 2-Dehydro-3-deoxy-D-gluconate <=> ADP + 2-Dehydro-3-deoxy-6-phospho-D-gluconate (R01541, EC 2.7.1.45). Catalysed by 2-dehydro-3-deoxygluconokinase: Bra3105_12140, Bra3105_13580.
5) 2-Dehydro-3-deoxy-6-phospho-D-gluconate <=> Pyruvate + D-Glyceraldehyde 3-phosphate. 2-Dehydro-3-deoxy-6-phospho-D-gluconate <=> D-Glyceraldehyde 3-phosphate + Pyruvate (R05605, EC 4.1.2.14). Catalysed by 2-dehydro-3-deoxyphosphogluconate aldolase / (4S)-4-hydroxy-2-oxoglutarate aldolase: Bra3105_12135.

## NAD biosynthesis, aspartate => quinolinate => NAD (module M00115, complete in this genome)
1) L-Aspartate <=> Iminoaspartate. L-Aspartate + Oxygen <=> Iminoaspartate + Hydrogen peroxide (R00481, EC 1.4.3.16). Catalysed by L-aspartate oxidase: Bra3105_12690.
2) Iminoaspartate <=> Quinolinate. Quinolinate + 2 H2O + Orthophosphate <=> Iminoaspartate + Glycerone phosphate (R04292, EC 2.5.1.72). Catalysed by quinolinate synthase: nadA (Bra3105_12685).
3) Quinolinate <=> Nicotinate D-ribonucleotide. Nicotinate D-ribonucleotide + Diphosphate + CO2 <=> Quinolinate + 5-Phospho-alpha-D-ribose 1-diphosphate (R03348, EC 2.4.2.19). Catalysed by nicotinate-nucleotide pyrophosphorylase (carboxylating): nadC (Bra3105_12695).
4) Nicotinate D-ribonucleotide <=> Deamino-NAD+. ATP + Nicotinate D-ribonucleotide <=> Diphosphate + Deamino-NAD+ (R03005, EC 2.7.7.18). Catalysed by nicotinate-nucleotide adenylyltransferase: nadD (Bra3105_01505).
5) Deamino-NAD+ <=> NAD+. ATP + Deamino-NAD+ + L-Glutamine + H2O <=> AMP + Diphosphate + NAD+ + L-Glutamate (R00257, EC 6.3.5.1). Catalysed by NAD+ synthase (glutamine-hydrolysing): Bra3105_08695.

## Pentose phosphate pathway, non-oxidative phase, fructose-6P => ribose-5P (module M00007, complete in this genome)
1) D-Fructose 6-phosphate + D-Glyceraldehyde 3-phosphate <=> D-Erythrose 4-phosphate + D-Xylulose 5-phosphate (R01067, EC 2.2.1.1). Catalysed by transketolase: tkt (Bra3105_02710).
2) D-Erythrose 4-phosphate + D-Fructose 6-phosphate <=> Sedoheptulose 7-phosphate + D-Glyceraldehyde 3-phosphate. Sedoheptulose 7-phosphate + D-Glyceraldehyde 3-phosphate <=> D-Erythrose 4-phosphate + D-Fructose 6-phosphate (R08575, EC 2.2.1.2). Catalysed by transaldolase: tal (Bra3105_02715).
3) Sedoheptulose 7-phosphate + D-Glyceraldehyde 3-phosphate <=> D-Ribose 5-phosphate + D-Xylulose 5-phosphate (R01641, EC 2.2.1.1). Catalysed by transketolase: tkt.
4) D-Xylulose 5-phosphate <=> D-Ribulose 5-phosphate. D-Ribulose 5-phosphate <=> D-Xylulose 5-phosphate (R01529, EC 5.1.3.1). Catalysed by ribulose-phosphate 3-epimerase: rpe (Bra3105_02255).
5) D-Ribulose 5-phosphate <=> D-Ribose 5-phosphate. D-Ribose 5-phosphate <=> D-Ribulose 5-phosphate (R01056, EC 5.3.1.6). Catalysed by ribose 5-phosphate isomerase B: Bra3105_04435, Bra3105_09100, Bra3105_11335.

## Methylcitrate cycle (module M00982, complete in this genome)
1) Oxaloacetate + Propanoyl-CoA <=> 2-Methylcitrate. Reaction R00931. No gene is listed for this step.
2) 2-Methylcitrate <=> 2-Methyl-trans-aconitate. Reaction R11263. No gene is listed for this step.
3) 2-Methyl-trans-aconitate <=> (Z)-But-2-ene-1,2,3-tricarboxylate. Reaction R11264. No gene is listed for this step.
  Alternative to steps 2-3: 2-Methylcitrate <=> (Z)-But-2-ene-1,2,3-tricarboxylate. 2-Methylcitrate <=> (Z)-But-2-ene-1,2,3-tricarboxylate + H2O (R04424, EC 4.2.1.79). Catalysed by 2-methylcitrate dehydratase: Bra3105_04345, Bra3105_05915.
4) (Z)-But-2-ene-1,2,3-tricarboxylate <=> (2S,3R)-3-Hydroxybutane-1,2,3-tricarboxylate. Reaction R04425. No gene is listed for this step.
5) (2S,3R)-3-Hydroxybutane-1,2,3-tricarboxylate <=> Succinate. (2S,3R)-3-Hydroxybutane-1,2,3-tricarboxylate <=> Pyruvate + Succinate (R00409, EC 4.1.3.30). Catalysed by methylisocitrate lyase: prpB (Bra3105_04350).
6) Succinate <=> Fumarate. Reaction R02164 (Bra3105_16575, sdhA, Bra3105_17095, sdhC, Bra3105_17105), as in step 8 of module M00009.
7) Fumarate <=> (S)-Malate. Reaction R01082 (Bra3105_16305), as in step 9 of module M00009.
8) (S)-Malate <=> Oxaloacetate. Reaction R00361 (Bra3105_03945), as in step 10 of module M00009.

## Adenine ribonucleotide biosynthesis, IMP => ADP,ATP (module M00049, complete in this genome)
1) IMP <=> N6-(1,2-Dicarboxyethyl)-AMP. GTP + IMP + L-Aspartate <=> GDP + Orthophosphate + N6-(1,2-Dicarboxyethyl)-AMP (R01135, EC 6.3.4.4). Catalysed by adenylosuccinate synthase: Bra3105_15455.
2) N6-(1,2-Dicarboxyethyl)-AMP <=> AMP. N6-(1,2-Dicarboxyethyl)-AMP <=> Fumarate + AMP (R01083, EC 4.3.2.2). Catalysed by adenylosuccinate lyase: purB.
3) AMP <=> ADP. ATP + AMP <=> 2 ADP (R00127, EC 2.7.4.3). Catalysed by adenylate kinase: Bra3105_16020.
4) ADP <=> ATP. ATP + NDP <=> ADP + Nucleoside triphosphate (R00331, EC 2.7.4.6). Catalysed by nucleoside-diphosphate kinase: ndk.

## UDP-Glc biosynthesis, Glc => UDP-Glc (module M00549, complete in this genome)
1) alpha-D-Glucose <=> alpha-D-Glucose 6-phosphate. ATP + alpha-D-Glucose <=> ADP + alpha-D-Glucose 6-phosphate (R01786, EC 2.7.1.2). Catalysed by glucokinase: Bra3105_03275, Bra3105_16660. Alternatively: Polyphosphate + alpha-D-Glucose <=> Polyphosphate + alpha-D-Glucose 6-phosphate (R02189, EC 2.7.1.63). Catalysed by polyphosphate glucokinase: Bra3105_01990.
2) alpha-D-Glucose 6-phosphate <=> D-Glucose 1-phosphate. D-Glucose 1-phosphate <=> alpha-D-Glucose 6-phosphate (R00959, EC 5.4.2.2). Catalysed by phosphoglucomutase: pgm (Bra3105_07965).
3) D-Glucose 1-phosphate <=> UDP-glucose. UTP + D-Glucose 1-phosphate <=> Diphosphate + UDP-glucose (R00289, EC 2.7.7.9). Catalysed by UTP--glucose-1-phosphate uridylyltransferase: Bra3105_01620.

## Betaine biosynthesis, choline => betaine (module M00555, complete in this genome)
1) Choline <=> Betaine aldehyde. Choline + Oxygen <=> Betaine aldehyde + Hydrogen peroxide (R01022, EC 1.1.3.17). Catalysed by choline oxidase: Bra3105_09980.
2) Betaine aldehyde <=> Betaine. Betaine aldehyde + NAD+ + H2O <=> Betaine + NADH + 2 H+ (R02565, EC 1.2.1.8). Catalysed by betaine-aldehyde dehydrogenase: Bra3105_09985. Alternatively: Betaine aldehyde + NADP+ + H2O <=> Betaine + NADPH + 2 H+ (R02566, EC 1.2.1.8). Catalysed by betaine-aldehyde dehydrogenase: Bra3105_09985. Alternatively: Betaine aldehyde + Oxygen + H2O <=> Betaine + Hydrogen peroxide (R08211, EC 1.1.3.17). Catalysed by choline oxidase: Bra3105_09980.

## Glycine cleavage system (module M00621, complete in this genome)
1) Glycine + Lipoylprotein <=> [Protein]-S8-aminomethyldihydrolipoyllysine + CO2 (R03425, EC 1.4.4.2). Catalysed by glycine cleavage system P protein (glycine dehydrogenase): gcvP (Bra3105_04220).
2) [Protein]-S8-aminomethyldihydrolipoyllysine + Tetrahydrofolate <=> Dihydrolipoylprotein + 5,10-Methylenetetrahydrofolate + Ammonia (R04125, EC 2.1.2.10). Catalysed by glycine cleavage system T protein (aminomethyltransferase): gcvT (Bra3105_04230).
3) Dihydrolipoylprotein <=> Lipoylprotein. Dihydrolipoylprotein + NAD+ <=> Lipoylprotein + NADH + H+ (R03815, EC 1.8.1.4). Catalysed by dihydrolipoyl dehydrogenase: lpdA.
